bin10.fa_assembly.RAST.mdl (vicru93/Community-scale-metabolic-modelling-in-AD): Murein Recycling
Organism: an organism or community that the file does not name
7 reactions and 6 genes.
The model file names no subsystems; reactions are grouped by the subsystem or pathway that their identifiers have in BiGG, VMH, KEGG or MetaCyc, so a group may be only a fragment of its pathway.

1. murein D,D-endopeptidase (murein4px4p) (periplasm)
   H2O + two disacharide linked murein units, tetrapeptide corsslinked tetrapeptide (A2pm->D-ala) (middle of chain) <-> two linked disacharide tetrapeptide murein units (uncrosslinked, middle of chain)  (cytosol)
   Genes: bin10.fa_assembly.RAST.CDS.1804 and bin10.fa_assembly.RAST.CDS.1804_mRNA

2. UDP-N-acetylmuramoyl-L-alanyl-D-gamma-glutamyl-meso-2,6-diaminopimelate-D-alanine L,D-carboxypeptidase
   H2O + UDP-N-acetylmuramoyl-L-alanyl-D-gamma-glutamyl-meso-2,6-diaminopimelate-D-alanine <-> D-Alanine + UDP-N-acetylmuramoyl-L-alanyl-D-gamma-glutamyl-meso-2-6-diaminopimelate  (cytosol)
   Genes: bin10.fa_assembly.RAST.CDS.2243 and bin10.fa_assembly.RAST.CDS.2243_mRNA

3. N-Acetyl-D-glucosamine(anhydrous)N-Acetylmuramyl-tripeptide amidase
   H2O + N-Acetyl-D-glucosamine(anhydrous)N-Acetylmuramyl-tripeptide <-> L-alanine-D-glutamate-meso-2,6-diaminoheptanedioate + N-Acetyl-D-glucosamine(anhydrous)N-Acetylmuramic acid  (cytosol)
   Genes: bin10.fa_assembly.RAST.CDS.796 and bin10.fa_assembly.RAST.CDS.796_mRNA

4. anhydrous-N-Acetylmuramyl-tripeptide amidase
   H2O + 1,6-anhydrous-N-Acetylmuramyl-tripeptide <-> L-alanine-D-glutamate-meso-2,6-diaminoheptanedioate + 1,6-anhydrous-N-Acetylmuramate  (cytosol)
   Genes: bin10.fa_assembly.RAST.CDS.796 and bin10.fa_assembly.RAST.CDS.796_mRNA

5. anhydrous-N-Acetylmuramyl-tetrapeptide amidase
   H2O + 1,6-anhydrous-N-Acetylmuramyl-tetrapeptide <-> L-alanine-D-glutamate-meso-2,6-diaminoheptanedioate-D-alanine + 1,6-anhydrous-N-Acetylmuramate  (cytosol)
   Genes: bin10.fa_assembly.RAST.CDS.796 and bin10.fa_assembly.RAST.CDS.796_mRNA

6. N-Acetyl-D-glucosamine(anhydrous)N-Acetylmuramyl-tetrapeptide amidase
   H2O + N-Acetyl-D-glucosamine(anhydrous)N-Acetylmuramyl-tetrapeptide <-> L-alanine-D-glutamate-meso-2,6-diaminoheptanedioate-D-alanine + N-Acetyl-D-glucosamine(anhydrous)N-Acetylmuramic acid  (cytosol)
   Genes: bin10.fa_assembly.RAST.CDS.796 and bin10.fa_assembly.RAST.CDS.796_mRNA

7. murein D,D-endopeptidase (murein4px4px4p) (periplasm)
   H2O + three disacharide linked murein units (tetrapeptide crosslinked tetrapeptide (A2pm->D-ala) & tetrapeptide corsslinked tetrapeptide (A2pm->D-ala)) (middle of chain) <-> three disacharide linked murein units (tetrapeptide crosslinked tetrapeptide (A2pm->D-ala), one uncrosslinked tetrapaptide) (middle of chain)  (cytosol)
   Genes: bin10.fa_assembly.RAST.CDS.1804 and bin10.fa_assembly.RAST.CDS.1804_mRNA